AGORA2 Streptococcus pneumoniae PCS70012: Drug metabolism
Organism: Streptococcus pneumoniae PCS70012
5 reactions and 4 genes.

- Chloramphenicol + H+ + NADPH ⇌ H2O + NADP+ + Nitrosochloramphenicol in the cytosol. Chloramphenicol Microbiota nitroreduction, encoded by 1159085.3.1225.peg.
- Clonazepam + 3 H+ + 3 NADPH ⇌ 7-Aminoclonazepam + 2 H2O + 3 NADP+ in the cytosol. Clonazepam Microbiota nitroreduction, encoded by 1159085.3.1225.peg.
- Gemcitabine + H2O + H+ → 2,2-Difluorodeoxyuridine + Ammonium in the cytosol. Cytidine Deaminase (Gemcitabine), encoded by 1159085.3.1012.peg or 1159085.3.562.peg.
- H2O + Lactulose → D-Fructose + D-Galactose in the extracellular space. B-Galactosidase (Lactulose), Extracellular, encoded by 1159085.3.1195_8.peg.
- 3 H+ + 3 NADPH + Nitrazepam, Benzalin, Neozepam ⇌ 7-Amino Nitrozepam + 2 H2O + 3 NADP+ in the cytosol. Nitrazepam Microbiota nitroreduction, encoded by 1159085.3.1225.peg.

Genes: 1159085.3.1225.peg, 1159085.3.1012.peg, 1159085.3.562.peg, 1159085.3.1195_8.peg